One subsystem of Model Exported from COBRA Toolbox (emilpaulitz/PCM), a genome-scale metabolic model of an organism or community that the file does not name: 8 reactions and 15 genes.

1. 2-methyl-4-amino-5-hydroxymethylpyrimidine-diphosphate:2-(2-carboxy-4-methylthiazol-5-yl)ethyl phosphate 2-methyl-4-aminopyrimidine-5-methenyltransferase, EC 2.5.1.3
   4-Amino-5-hydroxymethyl-2-methylpyrimidine diphosphate + 2-(2-Carboxy-4-methylthiazol-5-yl)ethyl phosphate → CO2, carbon dioxide + Diphosphate, Pyrophosphate + Thiamin monophosphate  (chloroplast)
   Genes: CFC21_082873 or CFC21_087630
   Note: Imported from aragem model, gpr from Uniprot

2. thiamin monophosphate phosphohydrolase, EC 3.1.3.1, 3.1.3.100, 3.1.3.2
   H2O, water + Thiamin monophosphate → Orthophosphate + Thiamine  (chloroplast)
   Genes: CFC21_019507
   Note: Imported from aragem model, gpr from Uniprot

3. ATP:thiamine diphosphotransferase, EC 2.7.6.2
   Adenosine 5-triphosphate + Thiamine → Adenosine 5-monophosphate + ThPP, Thiamine pyrophosphate + H+, proton  (chloroplast)
   Genes: lcl_CM022225.1_prot_KAF7072180.1_2529 or lcl_CM022225.1_prot_KAF7072181.1_2530
   Note: Evidence and GPR from Uniprot or BRENDA

4. 5-amino-1-(5-phospho-D-ribosyl)imidazole formate-lyase (decarboxylating, 4-amino-2-methyl-5-phosphomethylpyrimidine-forming), EC 4.1.99.17
   S-Adenosylmethionine + 5-Aminoimidazole ribonucleotide ⇌ Formate + L-Methionine + H+, proton + 5'-Deoxyadenosine + 4-Amino-2-methyl-5-(phosphooxymethyl)pyrimidine + CO  (chloroplast)
   Genes: CFC21_053665 or CFC21_056183 or CFC21_060170 or lcl_CM022220.1_prot_KAF7044444.1_3623 or lcl_CM022221.1_prot_KAF7047236.1_331 or lcl_CM022222.1_prot_KAF7052003.1_239

5. thiamin hydrolase, EC 3.5.99.2
   H2O, water + Thiamine → H+, proton + 4-Amino-5-hydroxymethyl-2-methylpyrimidine + 5-(2-Hydroxyethyl)-4-methylthiazole  (chloroplast)
   Genes: unknown gene
   Note: Evidence and GPR from Uniprot or BRENDA

6. ATP:4-methyl-5-(2-hydroxyethyl)thiazole 2-phosphotransferase, EC 2.7.1.50
   Adenosine 5-triphosphate + 5-(2-Hydroxyethyl)-4-methylthiazole → Adenosine 5-diphosphate + H+, proton + 4-Methyl-5-(2-phosphooxyethyl)thiazole  (chloroplast)
   Genes: lcl_CM022215.1_prot_KAF7008591.1_3371 or lcl_CM022229.1_prot_KAF7096954.1_4656 or lcl_CM022230.1_prot_KAF7102849.1_3694 or lcl_CM022231.1_prot_KAF7110040.1_4675
   Note: Evidence and GPR from Uniprot or BRENDA

7. 2-methyl-4-amino-5-hydroxymethylpyrimidine-diphosphate:4-methyl-5-(2-phosphoethyl)-thiazole 2-methyl-4-aminopyridine-5-methenyltransferase, EC 2.5.1.3
   4-Amino-5-hydroxymethyl-2-methylpyrimidine diphosphate + 4-Methyl-5-(2-phosphooxyethyl)thiazole → Diphosphate, Pyrophosphate + Thiamin monophosphate  (chloroplast)
   Genes: CFC21_082873 or CFC21_087630
   Note: Imported from aragem model, gpr from Uniprot

8. ATP:thiamin-phosphate phosphotransferase, EC 2.7.4.16
   Adenosine 5-triphosphate + Thiamin monophosphate → Adenosine 5-diphosphate + ThPP, Thiamine pyrophosphate  (chloroplast)
   Genes: unknown gene
   Note: Evidence and GPR from Uniprot or BRENDA

Subsystem: Thiamine metabolism